superpathway of fatty acid biosynthesis II (plant) in an organism or community that the file does not name
Subsystem of EctoFastaAA_SEED_model (natJimenez/eukaryo_methods), a genome-scale metabolic model of an organism or community that the file does not name. It holds 12 reactions and 15 genes.
The model file names no subsystems; reactions are grouped by the subsystem or pathway that their identifiers have in BiGG, VMH, KEGG or MetaCyc, so a group may be only a fragment of its pathway.

1. (3R)-3-hydroxypalmitoyl-[acyl-carrier protein] hydro-lyase (hexadec-2-enoyl-[acyl-carrier protein]-forming) (rxn18937_d0), EC 4.2.1.61
   O-(S-3R-hydroxyhexadecanoylpantetheine-4'-phosphoryl)-L-serine residue ⇌ H2O + H+ + (2E)-Hexadecenoyl-[acp]  (stroma_0)
   Genes: CBN74882.1 or CBJ32128.1

2. trans hexadecenoyl acp reductase d0 (rxn08392_d0), EC 1.3.1.9
   NADH + H+ + (2E)-Hexadecenoyl-[acp] ⇌ NAD + Palmitoyl-ACP  (stroma_0)
   Genes: CBJ30182.1 or CBN78538.1 or CBN77155.1

3. fatty-acyl-ACP hydrolase (rxn08436_d0), EC 3.1.2.14
   H2O + Palmitoyl-ACP ⇌ Palmitate + ACP  (stroma_0)
   Genes: unknown gene

4. 3-oxo-palmitoyl-[acyl-carrier protein] synthase (rxn25647_d0), EC 2.3.1.41
   Malonyl-acyl-carrierprotein- + Myristoyl-ACP ⇌ CO2 + 3-oxohexadecanoyl-acp + ACP  (stroma_0)
   Genes: CBN75048.1 or CBN75167.1 or CBN76727.1 or CBJ25902.1 or CBJ26275.1 or CBJ28516.1

5. 3-oxo-palmitoyl-[acyl-carrier protein] reductase (rxn25649_d0), EC 1.1.1.100
   NADP + O-(S-3R-hydroxyhexadecanoylpantetheine-4'-phosphoryl)-L-serine residue ⇌ NADPH + H+ + 3-oxohexadecanoyl-acp  (stroma_0)
   Genes: CBJ48414.1

6. 3-oxo-stearoyl-[acyl-carrier protein] synthase (rxn25716_d0), EC 2.3.1.41
   2 H+ + Malonyl-CoA + Palmitoyl-ACP ⇌ CoA + CO2 + 3-Oxostearoyl-[acp]  (stroma_0)
   Genes: (CBJ25902.1 or CBN76727.1 or CBJ26275.1 or CBJ28516.1 or CBN75048.1 or CBN75167.1) or (CBN79858.1 or CBJ32191.1 or CBN77813.1)

7. beta hydroxydecanoyl thioester dehydrase d0 (rxn19686_d0), EC 4.2.1.60
   (R)-3-Hydroxydecanoyl-[acyl-carrier protein] ⇌ H2O + O-(S-2E-decenoylpantetheine-4'-phosphoryl)-L-serine residue  (stroma_0)
   Genes: CBJ32128.1 or CBN74882.1

8. trans-delta2-decenoyl-[acp]-reductase (rxn25747_d0), EC 1.3.1.9
   NAD + Decanoyl-ACP ⇌ NADH + H+ + O-(S-2E-decenoylpantetheine-4'-phosphoryl)-L-serine residue  (stroma_0)
   Genes: CBJ30182.1 or CBN78538.1 or CBN77155.1

9. acetoacetyl-[acyl-carrier protein] reductase (rxn25637_d0), EC 1.1.1.100
   NADPH + H+ + Acetoacetyl-ACP ⇌ NADP + Beta-3-hydroxybutyryl-ACPs  (stroma_0)
   Genes: CBJ48414.1

10. 3-oxo-octanoyl-[acyl-carrier protein] reductase (rxn25641_d0), EC 1.1.1.100
   NADP + 3-Hydroxy-octanoyl-ACPs ⇌ NADPH + H+ + 3-oxooctanoyl-acp  (stroma_0)
   Genes: CBJ48414.1

11. crotonyl-[acp] reductase (rxn25743_d0), EC 1.3.1.9
   NADH + H+ + Crotonyl-ACPs ⇌ NAD + Butyryl-ACP  (stroma_0)
   Genes: CBJ30182.1 or CBN77155.1 or CBN78538.1

12. trans tetradec 2 enoyl acp reductase d0 (rxn25750_d0), EC 1.3.1.9
   NAD + Myristoyl-ACP ⇌ NADH + 2 H+ + (2E)-Tetradecenoyl-[acp]  (stroma_0)
   Genes: CBN78538.1 or CBN77155.1 or CBJ30182.1